Histidine metabolism in Salmonella enterica subsp enterica serovar Newport str CVM 35185
Subsystem of AGORA2 Salmonella enterica subsp enterica serovar Newport str CVM 35185, a genome-scale metabolic model of Salmonella enterica subsp enterica serovar Newport str CVM 35185, version 2.01. It holds 19 reactions and 26 genes.

1. ATP phosphoribosyltransferase (ATPPRT), EC 2.4.2.17
   ATP + 5-Phospho-alpha-D-ribose 1-diphosphate → Diphosphate + 1-(5-Phosphoribosyl)-ATP  (cytosol)
   Genes: 789642.3.865_1.peg

2. phosphoribosyl-ATP pyrophosphatase (PRATPP), EC 3.6.1.31
   H2O + 1-(5-Phosphoribosyl)-ATP → H+ + Diphosphate + 1-(5-Phosphoribosyl)-AMP  (cytosol)
   Genes: 789642.3.858_5_4.peg

3. phosphoribosyl-AMP cyclohydrolase (PRAMPC), EC 3.5.4.19
   H2O + 1-(5-Phosphoribosyl)-AMP → 1-(5-Phosphoribosyl)-5-[(5-phosphoribosylamino)methylideneamino]imidazole-4-carboxamide  (cytosol)
   Genes: 789642.3.858_5_4.peg

4. 1-(5-phosphoribosyl)-5-[(5-phosphoribosylamino)methylideneamino)imidazole-4-carboxamide isomerase (PRMICI), EC 5.3.1.16
   1-(5-Phosphoribosyl)-5-[(5-phosphoribosylamino)methylideneamino]imidazole-4-carboxamide ⇌ 5-[(5-phospho-1-deoxyribulos-1-ylamino)methylideneamino]-1-(5-phosphoribosyl)imidazole-4-carboxamide  (cytosol)
   Genes: 789642.3.860_6.peg

5. Imidazole-glycerol-3-phosphate synthase (IG3PS), EC 2.4.2.-
   L-glutamine + 5-[(5-phospho-1-deoxyribulos-1-ylamino)methylideneamino]-1-(5-phosphoribosyl)imidazole-4-carboxamide → 5-Amino-1-(5-Phospho-D-ribosyl)imidazole-4-carboxamide + D-erythro-1-(Imidazol-4-yl)glycerol 3-phosphate + L-glutamate + H+  (cytosol)
   Genes: 789642.3.861_7.peg

6. imidazoleglycerol-phosphate dehydratase (IGPDH), EC 4.2.1.19
   D-erythro-1-(Imidazol-4-yl)glycerol 3-phosphate → H2O + 3-(Imidazol-4-yl)-2-oxopropyl phosphate  (cytosol)
   Genes: 789642.3.862_11_8.peg

7. Histidinol-phosphate aminotransferase (EC 2.6.1.9) (HSTPTr)
   2-Oxoglutarate + L-Histidinol phosphate ⇌ L-glutamate + 3-(Imidazol-4-yl)-2-oxopropyl phosphate  (cytosol)
   Genes: 789642.3.863_9.peg

8. histidinol-phosphatase (HISTP), EC 3.1.3.15
   H2O + L-Histidinol phosphate → L-Histidinol + phosphate  (cytosol)
   Genes: 789642.3.862_11_8.peg

9. histidinol dehydrogenase (HISTD), EC 1.1.1.23
   H2O + L-Histidinol + 2 NAD+ → 3 H+ + L-histidine + 2 NADH  (cytosol)
   Genes: 789642.3.864_15.peg

10. Histidase (HISD), EC 4.3.1.3
   L-histidine → Ammonium + Urocanate  (cytosol)
   Genes: SEEN185_RS42500 or WP_001095242.1

11. Urocanase (URCN), EC 4.2.1.49
   H2O + Urocanate → 4-Imidazolone-5-propanoate  (cytosol)
   Genes: WP_001115209.1 or SEEN185_RS42505

12. Imidazolonepropionase (IZPN), EC 3.5.2.7
   4-Imidazolone-5-propanoate + H2O → N-Formimidoyl-L-glutamate + H+  (cytosol)
   Genes: SEEN185_RS42520 or WP_001249482.1

13. formimidoylglutamase (FGLU), EC 3.5.3.8
   N-Formimidoyl-L-glutamate + H2O + H+ → Formamide + L-glutamate  (cytosol)
   Genes: SEEN185_RS42515 or SEEN185_RS24405

14. Histidine Decarboxylase (HISDC), EC 4.1.1.22, 4.1.1.28
   H+ + L-histidine → CO2 + Histamine  (cytosol)
   Genes: WP_001005548.1 or SEEN185_RS43925

15. L-histidinol:NAD+ oxidoreductase (HISTDOX)
   L-Histidinol + NAD+ ⇌ H+ + L-Histidinal + NADH  (cytosol)
   Genes: (WP_000009611.1 or SEEN185_RS27875) or (WP_000009611.1 or SEEN185_RS27875)

16. L-histidinal:NAD+ oxidoreductase (HISTLOX)
   H2O + L-Histidinal + NAD+ → 2 H+ + L-histidine + NADH  (cytosol)
   Genes: (WP_000009611.1 or SEEN185_RS27875) or (WP_000009611.1 or SEEN185_RS27875)

17. Imidazole Acetaldeyde Dehydrogenase (IMACTD), EC 1.2.1.3
   H2O + imidazole-4-acetaldehyde + NAD+ → 2 H+ + imidazol-4-ylacetate + NADH  (cytosol)
   Genes: WP_000153505.1 or WP_001097672.1 or SEEN185_RS29270 or WP_000183985.1

18. iad[c] amidohydrolase (INHINDH), EC 3.5.1.4
   H2O + Indole-3-acetamide → indole-3-acetate + Ammonium  (cytosol)
   Genes: SEEN185_RS39470 or SEEN185_RS41100

19. N-Formyl-L-aspartate amidohydrolase (NFASPAH)
   H2O + N-Formyl-L-aspartate ⇌ L-aspartate + Formate  (cytosol)
   Genes: SEEN185_RS30840

Genes: 789642.3.865_1.peg, SEEN185_RS42515, SEEN185_RS24405, SEEN185_RS42500, WP_001095242.1, WP_001005548.1, SEEN185_RS43925, 789642.3.864_15.peg, WP_000009611.1, SEEN185_RS27875, 789642.3.862_11_8.peg, 789642.3.863_9.peg, 789642.3.861_7.peg, WP_000153505.1, WP_001097672.1, SEEN185_RS29270, WP_000183985.1, SEEN185_RS39470, SEEN185_RS41100, SEEN185_RS42520, WP_001249482.1, SEEN185_RS30840, 789642.3.858_5_4.peg, 789642.3.860_6.peg, WP_001115209.1, SEEN185_RS42505